One subsystem of b3708_del (aarthi31/MetQuest-OLD), a genome-scale metabolic model of Escherichia coli str. K-12 substr. MG1655: 22 reactions and 24 genes.
The model file names no subsystems; reactions are grouped by the subsystem or pathway that their identifiers have in BiGG, VMH, KEGG or MetaCyc, so a group may be only a fragment of its pathway.

- L Alanine + ATP + tRNA Ala R → L Alanyl tRNA Ala + AMP + Diphosphate in the cytosol. Alanyl tRNA synthetase (EC 6.1.1.7), encoded by alaS [b2697].
- L Arginine + ATP + tRNA Arg R → AMP + L Arginyl tRNA Arg + Diphosphate in the cytosol. Arginyl tRNA synthetase (EC 6.1.1.19), encoded by argS [b1876].
- L Asparagine + ATP + tRNA Asn → AMP + L Asparaginyl tRNA Asn + Diphosphate in the cytosol. Asparaginyl tRNA synthetase (EC 6.1.1.22), encoded by asnS [b0930].
- L Aspartate + ATP + tRNA Asp R → AMP + L Aspartyl tRNA Asp + Diphosphate in the cytosol. Aspartyl tRNA synthetase (EC 6.1.1.12, 6.1.1.23), encoded by aspS [b1866].
- ATP + L Cysteine + tRNA Cys R → AMP + L Cysteinyl tRNA Cys + Diphosphate in the cytosol. Cysteinyl tRNA synthetase (EC 6.1.1.15, 6.1.1.16), encoded by cysS [b0526].
- ATP + L Glutamine + tRNA Gln R → AMP + L Glutaminyl tRNA Gln + Diphosphate in the cytosol. Glutaminyl tRNA synthetase (EC 6.1.1.18), encoded by glnS [b0680].
- ATP + Glycine + tRNA Gly R → AMP + Glycyl tRNA Gly + Diphosphate in the cytosol. Glycyl tRNA synthetase (EC 6.1.1.14), encoded by glyS [b3559] and glyQ [b3560].
- ATP + L Histidine + tRNA His R → AMP + L Histidyl tRNA His + Diphosphate in the cytosol. Histidyl tRNA synthetase (EC 6.1.1.21), encoded by hisS [b2514].
- ATP + L Isoleucine + tRNA Ile R → AMP + L Isoleucyl tRNA Ile + Diphosphate in the cytosol. Isoleucyl tRNA synthetase (EC 6.1.1.5), encoded by ileS [b0026].
- ATP + L Leucine + tRNA Leu R → AMP + L Leucyl tRNA Leu + Diphosphate in the cytosol. Leucyl tRNA synthetase (EC 6.1.1.4), encoded by leuS [b0642].
- ATP + L Lysine + tRNA Lys R → AMP + L Lysine tRNA Lys + Diphosphate in the cytosol. Lysyl tRNA synthetase (EC 6.1.1.6), encoded by lysU [b4129] or lysS [b2890].
- ATP + L Methionine + tRNA Met R → AMP + L Methionyl tRNA Met + Diphosphate in the cytosol. Methionyl tRNA synthetase (EC 6.1.1.10), encoded by metG [b2114].
- 10 Formyltetrahydrofolate + L Methionyl tRNA Met → N Formylmethionyl tRNA + H + 5 6 7 8 Tetrahydrofolate in the cytosol. Methionyl tRNA formyltransferase (EC 2.1.2.9), encoded by fmt [b3288].
- ATP + L Phenylalanine + tRNA Phe R → AMP + L Phenylalanyl tRNA Phe + Diphosphate in the cytosol. Phenylalanyl tRNA synthetase (EC 6.1.1.20), encoded by pheT [b1713] and pheS [b1714].
- ATP + L Proline + tRNA Pro R → AMP + Diphosphate + L Prolyl tRNA Pro in the cytosol. Prolyl tRNA synthetase (EC 6.1.1.15), encoded by proS [b0194].
- ATP + L Serine + tRNA Ser R → AMP + Diphosphate + L Seryl tRNA Ser in the cytosol. Seryl tRNA synthetase (EC 6.1.1.11), encoded by serS [b0893].
- ATP + L Serine + tRNA SeCys R → AMP + Diphosphate + L Seryl tRNA Sec in the cytosol. Seryl tRNA synthetase selenocystein (EC 6.1.1.11), encoded by serS [b0893].
- Selenophosphate + L Seryl tRNA Sec → H + Phosphate + L Selenocysteinyl tRNA Sec in the cytosol. selenocysteine synthase (EC 2.9.1.1), encoded by selA [b3591].
- ATP + L Threonine + tRNA Thr R → AMP + Diphosphate + L Threonyl tRNA Thr in the cytosol. Threonyl tRNA synthetase (EC 6.1.1.3), encoded by thrS [b1719].
- ATP + tRNA Trp R + L Tryptophan → AMP + Diphosphate + L Tryptophanyl tRNA Trp in the cytosol. Tryptophanyl tRNA synthetase (EC 6.1.1.2), encoded by trpS [b3384].
- ATP + tRNA Tyr R + L Tyrosine → AMP + Diphosphate + L Tyrosyl tRNA Tyr in the cytosol. tyrosyl tRNA synthetase (EC 6.1.1.1), encoded by tyrS [b1637].
- ATP + tRNA Val R + L Valine → AMP + Diphosphate + L Valyl tRNA Val in the cytosol. Valyl tRNA synthetase (EC 6.1.1.9), encoded by valS [b4258].

Genes: alaS, argS, asnS, aspS, cysS, fmt, glnS, glyS, glyQ, hisS, ileS, leuS, lysU, lysS, metG, pheT, pheS, proS, selA, serS, thrS, trpS, tyrS, valS

Subsystem: tRNA charging